One subsystem of AGORA2 Streptococcus mitis 11 5, a genome-scale metabolic model of Streptococcus mitis 11 5, version 2.01: 3 reactions and 6 genes.

- (S)-2-Acetolactate + H+ => (R)-Acetoin + CO2 in the cytosol. acetolactate decarboxylase (EC 4.1.1.5), encoded by WP_004258212.1 or D064_RS19150.
- (R)-Acetoin + CoA + NAD+ <=> Acetaldehyde + Acetyl-CoA + H+ + NADH in the cytosol. acetoin dehydrogenase complex (EC 2.3.1.190), encoded by unknown gene and D064_RS11905 and D064_RS11895 and D064_RS11900.
- R R 2 3 Butanediol + NAD+ <=> (R)-Acetoin + H+ + NADH in the cytosol. R R butanediol dehydrogenase (EC 1.1.1.4), encoded by D064_RS15280.

Subsystem: Butanoate metabolism